One subsystem of Path2Models BMID000000142844, a genome-scale metabolic model of Escherichia coli Xuzhou21: 2 reactions and 2 genes.
The model assigns no subsystems; reactions are grouped by the KEGG pathway of their KEGG reaction, so a group may be only a fragment of its pathway. Arrows are two-way because the pipeline did not curate directions.

- H(+) + NADH(2-) + 3-oxoadipyl-CoA(5-) ⇌ 3-hydroxyadipyl-CoA + NAD(+) in the intracellular. (S)-3-hydroxyacyl-CoA:NAD+ oxidoreductase (EC 1.1.1.157, 1.1.1.35), encoded by CDCO157_2989 or CDCO157_4512.
- H2O + 2,3-didehydroadipoyl-CoA ⇌ 3-hydroxyadipyl-CoA in the intracellular. (3S)-3-hydroxyacyl-CoA hydro-lyase (EC 4.2.1.17), encoded by CDCO157_2989 or CDCO157_4512.

Subsystem: Caprolactam degradation